Histidine metabolism in Sarcina nov ERR2221238
Subsystem of AGORA2 Sarcina nov ERR2221238, a genome-scale metabolic model of Sarcina nov ERR2221238, version 2.01. It holds 11 reactions and 14 genes.

1. ATP phosphoribosyltransferase (ATPPRT), EC 2.4.2.17
   ATP + 5-Phospho-alpha-D-ribose 1-diphosphate => Diphosphate + 1-(5-Phosphoribosyl)-ATP  (cytosol)
   Genes: ERR2221238.contigs.RAST.CDS.682 or (unknown gene and ERR2221238.contigs.RAST.CDS.681)

2. phosphoribosyl-ATP pyrophosphatase (PRATPP), EC 3.6.1.31
   H2O + 1-(5-Phosphoribosyl)-ATP => H+ + Diphosphate + 1-(5-Phosphoribosyl)-AMP  (cytosol)
   Genes: (ERR2221238.contigs.RAST.CDS.689 or ERR2221238.contigs.RAST.CDS.690) and ERR2221238.contigs.RAST.CDS.689

3. phosphoribosyl-AMP cyclohydrolase (PRAMPC), EC 3.5.4.19
   H2O + 1-(5-Phosphoribosyl)-AMP => 1-(5-Phosphoribosyl)-5-[(5-phosphoribosylamino)methylideneamino]imidazole-4-carboxamide  (cytosol)
   Genes: (ERR2221238.contigs.RAST.CDS.689 or ERR2221238.contigs.RAST.CDS.690) and ERR2221238.contigs.RAST.CDS.689

4. 1-(5-phosphoribosyl)-5-[(5-phosphoribosylamino)methylideneamino)imidazole-4-carboxamide isomerase (PRMICI), EC 5.3.1.16
   1-(5-Phosphoribosyl)-5-[(5-phosphoribosylamino)methylideneamino]imidazole-4-carboxamide <=> 5-[(5-phospho-1-deoxyribulos-1-ylamino)methylideneamino]-1-(5-phosphoribosyl)imidazole-4-carboxamide  (cytosol)
   Genes: ERR2221238.contigs.RAST.CDS.687

5. Imidazole-glycerol-3-phosphate synthase (IG3PS), EC 2.4.2.-
   L-glutamine + 5-[(5-phospho-1-deoxyribulos-1-ylamino)methylideneamino]-1-(5-phosphoribosyl)imidazole-4-carboxamide => 5-Amino-1-(5-Phospho-D-ribosyl)imidazole-4-carboxamide + D-erythro-1-(Imidazol-4-yl)glycerol 3-phosphate + L-glutamate + H+  (cytosol)
   Genes: ERR2221238.contigs.RAST.CDS.688 and ERR2221238.contigs.RAST.CDS.686

6. imidazoleglycerol-phosphate dehydratase (IGPDH), EC 4.2.1.19
   D-erythro-1-(Imidazol-4-yl)glycerol 3-phosphate => H2O + 3-(Imidazol-4-yl)-2-oxopropyl phosphate  (cytosol)
   Genes: ERR2221238.contigs.RAST.CDS.685

7. Histidinol-phosphate aminotransferase (EC 2.6.1.9) (HSTPTr)
   2-Oxoglutarate + L-Histidinol phosphate <=> L-glutamate + 3-(Imidazol-4-yl)-2-oxopropyl phosphate  (cytosol)
   Genes: unknown gene and ERR2221238.contigs.RAST.CDS.684

8. histidinol-phosphatase (HISTP), EC 3.1.3.15
   H2O + L-Histidinol phosphate => L-Histidinol + phosphate  (cytosol)
   Genes: ERR2221238.contigs.RAST.CDS.2535 or ERR2221238.contigs.RAST.CDS.834 or ERR2221238.contigs.RAST.CDS.2156

9. L-histidinol:NAD+ oxidoreductase (HISTDOX)
   L-Histidinol + NAD+ <=> H+ + L-Histidinal + NADH  (cytosol)
   Genes: ERR2221238.contigs.RAST.CDS.683

10. L-histidinal:NAD+ oxidoreductase (HISTLOX)
   H2O + L-Histidinal + NAD+ => 2 H+ + L-histidine + NADH  (cytosol)
   Genes: ERR2221238.contigs.RAST.CDS.683

11. Imidazole Acetaldeyde Dehydrogenase (IMACTD), EC 1.2.1.3
   H2O + imidazole-4-acetaldehyde + NAD+ => 2 H+ + imidazol-4-ylacetate + NADH  (cytosol)
   Genes: ERR2221238.contigs.RAST.CDS.1082